Pathway: Chloroalkane and chloroalkene degradation - Streptococcus pyogenes MGAS2096 (serotype M12)
KEGG pathway spj00625
Organism: Streptococcus pyogenes MGAS2096 (serotype M12) (Prokaryotes > Bacteria > Bacilli > Streptococcus)
Genes are placed on KEGG's reference pathway by orthology. The organism may not use every step.
Class: Metabolism > Xenobiotics biodegradation and metabolism

Reactions
* trans-3-Chloro-2-propene-1-ol => trans-3-Chloroallyl aldehyde. trans-3-Chloro-2-propene-1-ol + NAD+ <=> trans-3-Chloroallyl aldehyde + NADH + H+ (R05233, EC 1.1.1.1). Catalysed by acetaldehyde dehydrogenase / alcohol dehydrogenase: MGAS2096_Spy0041; alcohol dehydrogenase, propanol-preferring: adhA (MGAS2096_Spy0042).
* cis-3-Chloro-2-propene-1-ol => cis-3-Chloroallyl aldehyde. cis-3-Chloro-2-propene-1-ol + NAD+ <=> cis-3-Chloroallyl aldehyde + NADH + H+ (R05234, EC 1.1.1.1). Catalysed by acetaldehyde dehydrogenase / alcohol dehydrogenase: MGAS2096_Spy0041; alcohol dehydrogenase, propanol-preferring: adhA.
